1-Acyl-sn-glycero-3-phosphoethanolamine (N-C14:0) metabolism (SMP0701949)

Organism: Xanthomonas campestris pv. campestris (strain B100)
Category: Metabolite Pathway / Metabolic
Propagated by homology from SMP0653278

Description:
The metabolism of 1-Acyl-sn-glycero-3-phosphoethanolamine compounds represents a tightly coordinated sequence of biosynthetic and degradative processes that connect lipid metabolism with central carbon pathways such as glycolysis. The pathway typically begins with the formation of glycerol 3-phosphate, generated through the NADPH-dependent reduction of dihydroxyacetone phosphate (DHAP) by glycerol-3-phosphate dehydrogenase, linking the lipid pathway to glycolytic intermediates. This glycerol 3-phosphate then serves as a foundational scaffold for phospholipid biosynthesis. In the first acylation step, glycerol-3-phosphate acyltransferase transfers an acyl group from a corresponding acyl-CoA (such as lauroyl-, myristoyl-, or palmitoyl-CoA) to the sn-1 position, producing a lysophosphatidic acid (LysoPA) species. A second acyl chain, typically unsaturated, is added at the sn-2 position by 1-acylglycerol-3-phosphate O-acyltransferase, forming a fully acylated phosphatidic acid (PA). This PA is then activated by CDP-diglyceride synthetase using cytidine triphosphate (CTP) to yield CDP-diacylglycerol (CDP-DG), a key intermediate in the biosynthesis of phospholipids. Through the action of phosphatidylserine synthase, L-serine is incorporated to form phosphatidylserine (PS), which is subsequently decarboxylated by phosphatidylserine decarboxylase to produce phosphatidylethanolamine (PE). This PE can then undergo N-acylation of its ethanolamine headgroup, catalyzed by phospholipase A1, which transfers an additional acyl group (often saturated) from an acyl-CoA to form 1-Acyl-sn-glycero-3-phosphoethanolamine (N-acyl-PE). At this point, the N-acyl-PE molecule may function as a membrane-associated signaling or structural lipid. However, it can also be routed back into central metabolism. Glycerophosphoryl diester phosphodiesterase hydrolyzes the compound to yield 1-acyl-sn-glycerol 3-phosphate, ethanolamine, and a proton. The liberated ethanolamine is further catabolized by ethanolamine ammonia-lyase, which converts it into acetaldehyde and ammonia. Acetaldehyde is then oxidized by acetaldehyde dehydrogenase in the presence of NAD⁺ and Coenzyme A to form acetyl-CoA, a core metabolic intermediate that feeds directly into the TCA cycle or glycolysis via the acetyl-CoA.